A KEGG organism pathway
Organism: Tardiphaga sp. vice278 (Prokaryotes > Bacteria > Alphaproteobacteria > Tardiphaga)
Projected from a reference pathway through KEGG orthologs, so not all of it need apply to this organism.
Only part of this genome's gene assignments is listed here.

[Reaction sequence 1]
1. Carbamoyl phosphate + L-Ornithine => L-Citrulline. Carbamoyl phosphate + L-Ornithine <=> Orthophosphate + L-Citrulline (R01398, EC 2.1.3.3). Catalysed by ornithine carbamoyltransferase: argF (FNL53_00595).
2. L-Citrulline + L-Aspartate => N-(L-Arginino)succinate. ATP + L-Citrulline + L-Aspartate <=> AMP + Diphosphate + N-(L-Arginino)succinate (R01954, EC 6.3.4.5). Catalysed by argininosuccinate synthase: argG (FNL53_02850).
3. N-(L-Arginino)succinate => L-Arginine + Fumarate. N-(L-Arginino)succinate <=> Fumarate + L-Arginine (R01086, EC 4.3.2.1). Catalysed by argininosuccinate lyase: argH (FNL53_04585).

[Further reactions]
- N-Acetyl-L-glutamate => N-Acetyl-L-glutamate 5-phosphate. ATP + N-Acetyl-L-glutamate <=> ADP + N-Acetyl-L-glutamate 5-phosphate (R02649, EC 2.7.2.8). Catalysed by acetylglutamate kinase: argB (FNL53_25035).
- N-Acetyl-L-glutamate 5-phosphate => N-Acetyl-L-glutamate 5-semialdehyde. N-Acetyl-L-glutamate 5-semialdehyde + Orthophosphate + NADP+ <=> N-Acetyl-L-glutamate 5-phosphate + NADPH + H+ (R03443, EC 1.2.1.38). Catalysed by N-acetyl-gamma-glutamyl-phosphate reductase: argC (FNL53_15240).
- L-Glutamine => Carbamoyl phosphate. 2 ATP + L-Glutamine + HCO3- + H2O <=> 2 ADP + Orthophosphate + L-Glutamate + Carbamoyl phosphate (R00575, EC 6.3.5.5). Catalysed by carbamoyl-phosphate synthase large subunit: carB (FNL53_23530); carbamoyl-phosphate synthase small subunit: carA (FNL53_23505).
- L-Glutamine => Ammonia. L-Glutamine + H2O <=> L-Glutamate + Ammonia (R00256, EC 3.5.1.2, 6.3.5.5). Catalysed by carbamoyl-phosphate synthase large subunit: carB; carbamoyl-phosphate synthase small subunit: carA; phosphoribosylformylglycinamidine synthase subunit PurQ / glutaminase: purQ (FNL53_11380).
- Urea => Ammonia + HCO3-. Urea + 2 H2O <=> HCO3- + 2 Ammonia (R13420, EC 3.5.1.5). Catalysed by urease subunit alpha: ureC (FNL53_22960); urease subunit gamma: FNL53_22975.

Name of this pathway: Arginine biosynthesis - Tardiphaga sp. vice278
KEGG pathway tarc00220
Class: Metabolism > Amino acid metabolism

[Modules complete in this genome]
- Arginine biosynthesis, ornithine => arginine (M00844)
